Organism: Mus musculus
Category: Metabolic

Summary:
A triglyceride (TG, triacylglycerol, TAG, or triacylglyceride) is an ester derived from glycerol and three fatty acids. Triglycerides are the main constituents of body fat in humans and other animals, as well as vegetable fat. They are also present in the blood to enable the bidirectional transference of adipose fat and blood glucose from the liver, and are a major component of human skin oils (Wikipedia). De novo biosynthesis of triglycerides is also known as the phosphatidic acid pathway, and it is mainly associated with the liver and adipose tissue. All membrane-localized enzymes are coloured dark green in the image. First, dihydroxyacetone phosphate (or glycerone phosphate) from glycolysis is used by the cytosolic enzyme glycerol-3-phosphate dehydrogenase [NAD(+)] to synthesize sn-glycerol 3-phosphate. Second, the mitochondrial outer membrane enzyme glycerol-3-phosphate acyltransferase esterifies an acyl-group to the sn-1 position of sn-glycerol 3-phosphate to form 1-acyl-sn-glycerol 3-phosphate (lysophosphatidic acid or LPA). The next three steps are localized to the endoplasmic reticulum membrane. The enzyme 1-acyl-sn-glycerol-3-phosphate acyltransferase converts LPA into phosphatidic acid (1,2-diacyl-sn-glycerol 3-phosphate) by esterifying an acyl-group to the sn-2 position of the glycerol backbone. Next, magnesium-dependent phosphatidate phosphatase catalyzes the conversion of phosphatidic acid into diacylglycerol. Last, the enzyme diacylglycerol O-acyltransferase synthesizes triacylglycerol from diacylglycerol and a fatty acyl-CoA.

Steps:
1. NADH + Dihydroxyacetone phosphate + Hydrogen Ion => NAD + Glycerol 3-phosphate; enzyme: Glycerol-3-phosphate dehydrogenase [NAD(+)], cytoplasmic (Gpd1)
2. Octanoyl-CoA + Glycerol 3-phosphate => Coenzyme A + LPA(8:0/0:0); enzyme: Glycerol-3-phosphate acyltransferase 1, mitochondrial (Gpam)
3. Transport: LPA(8:0/0:0) [Mitochondrial Outer Membrane] => LPA(8:0/0:0) [Endoplasmic Reticulum Membrane]
4. LPA(8:0/0:0) + Isotetradecanoyl-CoA => Coenzyme A + PA(8:0/i-14:0); enzyme: 1-acyl-sn-glycerol-3-phosphate acyltransferase beta (Agpat2)
5. Water + PA(8:0/i-14:0) => DG(8:0/i-14:0/0:0) + Phosphate; enzyme: Phosphatidate phosphatase LPIN1 (Lpin1)
6. Isoheneicosanoyl-CoA + DG(8:0/i-14:0/0:0) => Coenzyme A + TG(8:0/i-14:0/i-21:0); enzyme: Diacylglycerol O-acyltransferase 1 (Dgat1)

Linked pathways:
Glycolysis via Dihydroxyacetone phosphate

Proteins:
Diacylglycerol O-acyltransferase 1 (Dgat1, Q9Z2A7); Glycerol-3-phosphate acyltransferase 1, mitochondrial (Gpam, Q61586); Phosphatidate phosphatase LPIN1 (Lpin1, Q91ZP3); 1-acyl-sn-glycerol-3-phosphate acyltransferase beta (Agpat2, Q8K3K7); Glycerol-3-phosphate dehydrogenase [NAD(+)], cytoplasmic (Gpd1, P13707)

Metabolites:
Coenzyme A; DG(8:0/i-14:0/0:0); Dihydroxyacetone phosphate; Glycerol 3-phosphate; Hydrogen Ion; Isoheneicosanoyl-CoA; Isotetradecanoyl-CoA; LPA(8:0/0:0); NAD; NADH; Octanoyl-CoA; PA(8:0/i-14:0); Phosphate; TG(8:0/i-14:0/i-21:0); Water

Pathway: De Novo Triacylglycerol Biosynthesis TG(8:0/i-14:0/i-21:0) (SMP0103007, PW104047)